A KEGG organism pathway
Organism: Virgibacillus dokdonensis (Prokaryotes > Bacteria > Bacilli > Virgibacillus)
Derived from the reference map by orthology, which does not show that the pathway is active here.

Reaction sequence 1:
(1) Acetyl-[acyl-carrier protein] + Malonyl-[acyl-carrier protein] => Acetoacetyl-[acp]. Acetyl-[acyl-carrier protein] + Malonyl-[acyl-carrier protein] <=> Acetoacetyl-[acp] + CO2 + Acyl-carrier protein (R04355, EC 2.3.1.179). Catalysed by 3-oxoacyl-[acyl-carrier-protein] synthase II: fabF (A21D_02738).
(2) Acetoacetyl-[acp] => (3R)-3-Hydroxybutanoyl-[acyl-carrier protein]. (3R)-3-Hydroxybutanoyl-[acyl-carrier protein] + NADP+ <=> Acetoacetyl-[acp] + NADPH + H+ (R04533, EC 1.1.1.100). Catalysed by 3-oxoacyl-[acyl-carrier protein] reductase: actIII (A21D_00250), lvr (A21D_00357), fabG_2 (A21D_01017), fabG_4 (A21D_01877), fabG_6 (A21D_03582), fabG_7 (A21D_03682).
(3) (3R)-3-Hydroxybutanoyl-[acyl-carrier protein] => But-2-enoyl-[acyl-carrier protein]. (3R)-3-Hydroxybutanoyl-[acyl-carrier protein] <=> But-2-enoyl-[acyl-carrier protein] + H2O (R04428, EC 4.2.1.59). Catalysed by 3-hydroxyacyl-[acyl-carrier-protein] dehydratase: fabZ (A21D_00911).
(4) But-2-enoyl-[acyl-carrier protein] => Butyryl-[acp]. Butyryl-[acp] + NAD+ <=> But-2-enoyl-[acyl-carrier protein] + NADH + H+ (R04429, EC 1.3.1.9). Catalysed by enoyl-[acyl-carrier protein] reductase I: fabI (A21D_01109); enoyl-[acyl-carrier protein] reductase II: A21D_00377. Alternatively: Butyryl-[acp] + NADP+ <=> But-2-enoyl-[acyl-carrier protein] + NADPH + H+ (R04430, EC 1.3.1.10). Catalysed by enoyl-[acyl-carrier protein] reductase I: fabI.
(5) Butyryl-[acp] + Malonyl-[acyl-carrier protein] => 3-Oxohexanoyl-[acp]. Butyryl-[acp] + Malonyl-[acyl-carrier protein] <=> 3-Oxohexanoyl-[acp] + CO2 + Acyl-carrier protein (R04952, EC 2.3.1.179). Catalysed by 3-oxoacyl-[acyl-carrier-protein] synthase II: fabF.
(6) 3-Oxohexanoyl-[acp] => (3R)-3-Hydroxyhexanoyl-[acyl-carrier protein]. (3R)-3-Hydroxyhexanoyl-[acyl-carrier protein] + NADP+ <=> 3-Oxohexanoyl-[acp] + NADPH + H+ (R04953, EC 1.1.1.100). Catalysed by 3-oxoacyl-[acyl-carrier protein] reductase: actIII, lvr, fabG_2, fabG_4, fabG_6, fabG_7.
(7) (3R)-3-Hydroxyhexanoyl-[acyl-carrier protein] => trans-Hex-2-enoyl-[acp]. (3R)-3-Hydroxyhexanoyl-[acyl-carrier protein] <=> trans-Hex-2-enoyl-[acp] + H2O (R04954, EC 4.2.1.59). Catalysed by 3-hydroxyacyl-[acyl-carrier-protein] dehydratase: fabZ.
(8) trans-Hex-2-enoyl-[acp] => Hexanoyl-[acp]. Hexanoyl-[acp] + NAD+ <=> trans-Hex-2-enoyl-[acp] + NADH + H+ (R04955, EC 1.3.1.9). Catalysed by enoyl-[acyl-carrier protein] reductase I: fabI; enoyl-[acyl-carrier protein] reductase II: A21D_00377. Alternatively: Hexanoyl-[acp] + NADP+ <=> trans-Hex-2-enoyl-[acp] + NADPH + H+ (R04956, EC 1.3.1.10). Catalysed by enoyl-[acyl-carrier protein] reductase I: fabI.
(9) Hexanoyl-[acp] + Malonyl-[acyl-carrier protein] => 3-Oxooctanoyl-[acp]. Hexanoyl-[acp] + Malonyl-[acyl-carrier protein] <=> 3-Oxooctanoyl-[acp] + CO2 + Acyl-carrier protein (R04957, EC 2.3.1.179). Catalysed by 3-oxoacyl-[acyl-carrier-protein] synthase II: fabF.
(10) 3-Oxooctanoyl-[acp] => (3R)-3-Hydroxyoctanoyl-[acyl-carrier protein]. (3R)-3-Hydroxyoctanoyl-[acyl-carrier protein] + NADP+ <=> 3-Oxooctanoyl-[acp] + NADPH + H+ (R04536, EC 1.1.1.100). Catalysed by 3-oxoacyl-[acyl-carrier protein] reductase: actIII, lvr, fabG_2, fabG_4, fabG_6, fabG_7.
(11) (3R)-3-Hydroxyoctanoyl-[acyl-carrier protein] => trans-Oct-2-enoyl-[acp]. (3R)-3-Hydroxyoctanoyl-[acyl-carrier protein] <=> trans-Oct-2-enoyl-[acp] + H2O (R04537, EC 4.2.1.59). Catalysed by 3-hydroxyacyl-[acyl-carrier-protein] dehydratase: fabZ.
(12) trans-Oct-2-enoyl-[acp] => Octanoyl-[acp]. Octanoyl-[acp] + NAD+ <=> trans-Oct-2-enoyl-[acp] + NADH + H+ (R04958, EC 1.3.1.9). Catalysed by enoyl-[acyl-carrier protein] reductase I: fabI; enoyl-[acyl-carrier protein] reductase II: A21D_00377. Alternatively: Octanoyl-[acp] + NADP+ <=> trans-Oct-2-enoyl-[acp] + NADPH + H+ (R04959, EC 1.3.1.10). Catalysed by enoyl-[acyl-carrier protein] reductase I: fabI.
(13) Octanoyl-[acp] + Malonyl-[acyl-carrier protein] => 3-Oxodecanoyl-[acp]. Octanoyl-[acp] + Malonyl-[acyl-carrier protein] <=> 3-Oxodecanoyl-[acp] + CO2 + Acyl-carrier protein (R04960, EC 2.3.1.179). Catalysed by 3-oxoacyl-[acyl-carrier-protein] synthase II: fabF.
(14) 3-Oxodecanoyl-[acp] => (3R)-3-Hydroxydecanoyl-[acyl-carrier protein]. (3R)-3-Hydroxydecanoyl-[acyl-carrier protein] + NADP+ <=> 3-Oxodecanoyl-[acp] + NADPH (R04534, EC 1.1.1.100). Catalysed by 3-oxoacyl-[acyl-carrier protein] reductase: actIII, lvr, fabG_2, fabG_4, fabG_6, fabG_7.
(15) (3R)-3-Hydroxydecanoyl-[acyl-carrier protein] => trans-Dec-2-enoyl-[acp]. (3R)-3-Hydroxydecanoyl-[acyl-carrier protein] <=> trans-Dec-2-enoyl-[acp] + H2O (R04535, EC 4.2.1.59). Catalysed by 3-hydroxyacyl-[acyl-carrier-protein] dehydratase: fabZ.
(16) trans-Dec-2-enoyl-[acp] => Decanoyl-[acp]. Decanoyl-[acp] + NAD+ <=> trans-Dec-2-enoyl-[acp] + NADH + H+ (R04961, EC 1.3.1.9). Catalysed by enoyl-[acyl-carrier protein] reductase I: fabI; enoyl-[acyl-carrier protein] reductase II: A21D_00377. Alternatively: Decanoyl-[acp] + NADP+ <=> trans-Dec-2-enoyl-[acp] + NADPH + H+ (R04962, EC 1.3.1.10). Catalysed by enoyl-[acyl-carrier protein] reductase I: fabI.
(17) Decanoyl-[acp] + Malonyl-[acyl-carrier protein] => 3-Oxododecanoyl-[acp]. Decanoyl-[acp] + Malonyl-[acyl-carrier protein] <=> 3-Oxododecanoyl-[acp] + CO2 + Acyl-carrier protein (R04963, EC 2.3.1.179). Catalysed by 3-oxoacyl-[acyl-carrier-protein] synthase II: fabF.
(18) 3-Oxododecanoyl-[acp] => (3R)-3-Hydroxydodecanoyl-[acyl-carrier protein]. (3R)-3-Hydroxydodecanoyl-[acyl-carrier protein] + NADP+ <=> 3-Oxododecanoyl-[acp] + NADPH + H+ (R04964, EC 1.1.1.100). Catalysed by 3-oxoacyl-[acyl-carrier protein] reductase: actIII, lvr, fabG_2, fabG_4, fabG_6, fabG_7.
(19) (3R)-3-Hydroxydodecanoyl-[acyl-carrier protein] => trans-Dodec-2-enoyl-[acp]. (3R)-3-Hydroxydodecanoyl-[acyl-carrier protein] <=> trans-Dodec-2-enoyl-[acp] + H2O (R04965, EC 4.2.1.59). Catalysed by 3-hydroxyacyl-[acyl-carrier-protein] dehydratase: fabZ.
(20) trans-Dodec-2-enoyl-[acp] => Dodecanoyl-[acyl-carrier protein]. Dodecanoyl-[acyl-carrier protein] + NAD+ <=> trans-Dodec-2-enoyl-[acp] + NADH + H+ (R04724, EC 1.3.1.9). Catalysed by enoyl-[acyl-carrier protein] reductase I: fabI; enoyl-[acyl-carrier protein] reductase II: A21D_00377. Alternatively: Dodecanoyl-[acyl-carrier protein] + NADP+ <=> trans-Dodec-2-enoyl-[acp] + NADPH + H+ (R04725, EC 1.3.1.10). Catalysed by enoyl-[acyl-carrier protein] reductase I: fabI.
(21) Dodecanoyl-[acyl-carrier protein] + Malonyl-[acyl-carrier protein] => 3-Oxotetradecanoyl-[acp]. Dodecanoyl-[acyl-carrier protein] + Malonyl-[acyl-carrier protein] <=> 3-Oxotetradecanoyl-[acp] + CO2 + Acyl-carrier protein (R04726, EC 2.3.1.179). Catalysed by 3-oxoacyl-[acyl-carrier-protein] synthase II: fabF.
(22) 3-Oxotetradecanoyl-[acp] => (3R)-3-Hydroxytetradecanoyl-[acyl-carrier protein]. (3R)-3-Hydroxytetradecanoyl-[acyl-carrier protein] + NADP+ <=> 3-Oxotetradecanoyl-[acp] + NADPH + H+ (R04566, EC 1.1.1.100). Catalysed by 3-oxoacyl-[acyl-carrier protein] reductase: actIII, lvr, fabG_2, fabG_4, fabG_6, fabG_7.
(23) (3R)-3-Hydroxytetradecanoyl-[acyl-carrier protein] => trans-Tetradec-2-enoyl-[acp]. (3R)-3-Hydroxytetradecanoyl-[acyl-carrier protein] <=> trans-Tetradec-2-enoyl-[acp] + H2O (R04568, EC 4.2.1.59). Catalysed by 3-hydroxyacyl-[acyl-carrier-protein] dehydratase: fabZ.
(24) trans-Tetradec-2-enoyl-[acp] => Tetradecanoyl-[acp]. Tetradecanoyl-[acp] + NAD+ <=> trans-Tetradec-2-enoyl-[acp] + NADH + H+ (R04966, EC 1.3.1.9). Catalysed by enoyl-[acyl-carrier protein] reductase I: fabI; enoyl-[acyl-carrier protein] reductase II: A21D_00377. Alternatively: Tetradecanoyl-[acp] + NADP+ <=> trans-Tetradec-2-enoyl-[acp] + NADPH + H+ (R04967, EC 1.3.1.10). Catalysed by enoyl-[acyl-carrier protein] reductase I: fabI.
(25) Tetradecanoyl-[acp] + Malonyl-[acyl-carrier protein] => 3-Oxohexadecanoyl-[acp]. Tetradecanoyl-[acp] + Malonyl-[acyl-carrier protein] <=> 3-Oxohexadecanoyl-[acp] + CO2 + Acyl-carrier protein (R04968, EC 2.3.1.179). Catalysed by 3-oxoacyl-[acyl-carrier-protein] synthase II: fabF.
(26) 3-Oxohexadecanoyl-[acp] => (3R)-3-Hydroxypalmitoyl-[acyl-carrier protein]. (3R)-3-Hydroxypalmitoyl-[acyl-carrier protein] + NADP+ <=> 3-Oxohexadecanoyl-[acp] + NADPH + H+ (R04543, EC 1.1.1.100). Catalysed by 3-oxoacyl-[acyl-carrier protein] reductase: actIII, lvr, fabG_2, fabG_4, fabG_6, fabG_7.
(27) (3R)-3-Hydroxypalmitoyl-[acyl-carrier protein] => trans-Hexadec-2-enoyl-[acp]. (3R)-3-Hydroxypalmitoyl-[acyl-carrier protein] <=> trans-Hexadec-2-enoyl-[acp] + H2O (R04544, EC 4.2.1.59). Catalysed by 3-hydroxyacyl-[acyl-carrier-protein] dehydratase: fabZ.
(28) trans-Hexadec-2-enoyl-[acp] => Hexadecanoyl-[acp]. Hexadecanoyl-[acp] + NAD+ <=> trans-Hexadec-2-enoyl-[acp] + NADH + H+ (R04969, EC 1.3.1.9). Catalysed by enoyl-[acyl-carrier protein] reductase I: fabI; enoyl-[acyl-carrier protein] reductase II: A21D_00377. Alternatively: Hexadecanoyl-[acp] + NADP+ <=> trans-Hexadec-2-enoyl-[acp] + NADPH + H+ (R04970, EC 1.3.1.10). Catalysed by enoyl-[acyl-carrier protein] reductase I: fabI.

Reaction sequence 2:
(1) Palmitoyl-CoA => trans-Hexadec-2-enoyl-CoA. Palmitoyl-CoA + FAD <=> trans-Hexadec-2-enoyl-CoA + FADH2 (R01279, EC 1.3.8.7). Catalysed by acyl-CoA dehydrogenase: acdA_2 (A21D_01021), mmgC_3 (A21D_02479).
(2) trans-Hexadec-2-enoyl-CoA <=> (S)-3-Hydroxyhexadecanoyl-CoA. (S)-3-Hydroxyhexadecanoyl-CoA <=> trans-Hexadec-2-enoyl-CoA + H2O (R04738, EC 4.2.1.17). Catalysed by enoyl-CoA hydratase: echA8_2 (A21D_00384); enoyl-CoA hydratase: fadB_2 (A21D_02578), fadB_3 (A21D_03012).
(3) (S)-3-Hydroxyhexadecanoyl-CoA <=> 3-Oxopalmitoyl-CoA. (S)-3-Hydroxyhexadecanoyl-CoA + NAD+ <=> 3-Oxopalmitoyl-CoA + NADH + H+ (R04737, EC 1.1.1.35). Catalysed by 3-hydroxyacyl-CoA dehydrogenase: fadN (A21D_00060).
(4) 3-Oxopalmitoyl-CoA <=> Tetradecanoyl-CoA + Acetyl-CoA. Tetradecanoyl-CoA + Acetyl-CoA <=> CoA + 3-Oxopalmitoyl-CoA (R03991, EC 2.3.1.16). Catalysed by acetyl-CoA acyltransferase: fadA (A21D_00059), pcaF_2 (A21D_02480).
(5) Tetradecanoyl-CoA => trans-Tetradec-2-enoyl-CoA. Tetradecanoyl-CoA + FAD <=> trans-Tetradec-2-enoyl-CoA + FADH2 (R03990, EC 1.3.8.7). Catalysed by acyl-CoA dehydrogenase: acdA_2, mmgC_3.
(6) trans-Tetradec-2-enoyl-CoA <=> (S)-3-Hydroxytetradecanoyl-CoA. (S)-3-Hydroxytetradecanoyl-CoA <=> trans-Tetradec-2-enoyl-CoA + H2O (R04740, EC 4.2.1.17). Catalysed by enoyl-CoA hydratase: echA8_2; enoyl-CoA hydratase: fadB_2, fadB_3.
(7) (S)-3-Hydroxytetradecanoyl-CoA <=> 3-Oxotetradecanoyl-CoA. (S)-3-Hydroxytetradecanoyl-CoA + NAD+ <=> 3-Oxotetradecanoyl-CoA + NADH (R04739, EC 1.1.1.35). Catalysed by 3-hydroxyacyl-CoA dehydrogenase: fadN.
(8) 3-Oxotetradecanoyl-CoA <=> Lauroyl-CoA + Acetyl-CoA. Lauroyl-CoA + Acetyl-CoA <=> CoA + 3-Oxotetradecanoyl-CoA (R03858, EC 2.3.1.16). Catalysed by acetyl-CoA acyltransferase: fadA, pcaF_2.
(9) Lauroyl-CoA => 2-trans-Dodecenoyl-CoA. Lauroyl-CoA + FAD <=> 2-trans-Dodecenoyl-CoA + FADH2 (R03857, EC 1.3.8.7). Catalysed by acyl-CoA dehydrogenase: acdA_2, mmgC_3.
(10) 2-trans-Dodecenoyl-CoA <=> (S)-3-Hydroxydodecanoyl-CoA. (S)-3-Hydroxydodecanoyl-CoA <=> 2-trans-Dodecenoyl-CoA + H2O (R04170, EC 4.2.1.17). Catalysed by enoyl-CoA hydratase: echA8_2; enoyl-CoA hydratase: fadB_2, fadB_3.
(11) (S)-3-Hydroxydodecanoyl-CoA <=> 3-Oxododecanoyl-CoA. (S)-3-Hydroxydodecanoyl-CoA + NAD+ <=> 3-Oxododecanoyl-CoA + NADH + H+ (R04741, EC 1.1.1.35). Catalysed by 3-hydroxyacyl-CoA dehydrogenase: fadN.
(12) 3-Oxododecanoyl-CoA <=> Decanoyl-CoA + Acetyl-CoA. Decanoyl-CoA + Acetyl-CoA <=> CoA + 3-Oxododecanoyl-CoA (R04742, EC 2.3.1.16). Catalysed by acetyl-CoA acyltransferase: fadA, pcaF_2.
(13) Decanoyl-CoA => trans-Dec-2-enoyl-CoA. Decanoyl-CoA + FAD <=> trans-Dec-2-enoyl-CoA + FADH2 (R04754, EC 1.3.8.7). Catalysed by acyl-CoA dehydrogenase: acdA_2, mmgC_3.
(14) trans-Dec-2-enoyl-CoA <=> (S)-Hydroxydecanoyl-CoA. (S)-Hydroxydecanoyl-CoA <=> trans-Dec-2-enoyl-CoA + H2O (R04744, EC 4.2.1.17). Catalysed by enoyl-CoA hydratase: echA8_2; enoyl-CoA hydratase: fadB_2, fadB_3.
(15) (S)-Hydroxydecanoyl-CoA <=> 3-Oxodecanoyl-CoA. (S)-Hydroxydecanoyl-CoA + NAD+ <=> 3-Oxodecanoyl-CoA + NADH + H+ (R04743, EC 1.1.1.35). Catalysed by 3-hydroxyacyl-CoA dehydrogenase: fadN.
(16) 3-Oxodecanoyl-CoA <=> Octanoyl-CoA + Acetyl-CoA. Octanoyl-CoA + Acetyl-CoA <=> CoA + 3-Oxodecanoyl-CoA (R03778, EC 2.3.1.16). Catalysed by acetyl-CoA acyltransferase: fadA, pcaF_2.
(17) Octanoyl-CoA => trans-Oct-2-enoyl-CoA. Octanoyl-CoA + FAD <=> trans-Oct-2-enoyl-CoA + FADH2 (R03777, EC 1.3.8.7). Catalysed by acyl-CoA dehydrogenase: acdA_2, mmgC_3.
(18) trans-Oct-2-enoyl-CoA <=> (S)-3-Hydroxyoctanoyl-CoA. (S)-3-Hydroxyoctanoyl-CoA <=> trans-Oct-2-enoyl-CoA + H2O (R04746, EC 4.2.1.17). Catalysed by enoyl-CoA hydratase: echA8_2; enoyl-CoA hydratase: fadB_2, fadB_3.
(19) (S)-3-Hydroxyoctanoyl-CoA <=> 3-Oxooctanoyl-CoA. (S)-3-Hydroxyoctanoyl-CoA + NAD+ <=> 3-Oxooctanoyl-CoA + NADH + H+ (R04745, EC 1.1.1.35). Catalysed by 3-hydroxyacyl-CoA dehydrogenase: fadN.
(20) 3-Oxooctanoyl-CoA <=> Hexanoyl-CoA + Acetyl-CoA. Hexanoyl-CoA + Acetyl-CoA <=> CoA + 3-Oxooctanoyl-CoA (R04747, EC 2.3.1.16). Catalysed by acetyl-CoA acyltransferase: fadA, pcaF_2.
(21) Hexanoyl-CoA => trans-Hex-2-enoyl-CoA. Hexanoyl-CoA + FAD <=> trans-Hex-2-enoyl-CoA + FADH2 (R04751, EC 1.3.8.1, 1.3.8.7). Catalysed by butyryl-CoA dehydrogenase: acdA_1 (A21D_00965); acyl-CoA dehydrogenase: acdA_2, mmgC_3.
(22) trans-Hex-2-enoyl-CoA <=> (S)-Hydroxyhexanoyl-CoA. (S)-Hydroxyhexanoyl-CoA <=> trans-Hex-2-enoyl-CoA + H2O (R04749, EC 4.2.1.17). Catalysed by enoyl-CoA hydratase: echA8_2.
(23) (S)-Hydroxyhexanoyl-CoA <=> 3-Oxohexanoyl-CoA. (S)-Hydroxyhexanoyl-CoA + NAD+ <=> 3-Oxohexanoyl-CoA + NADH + H+ (R04748, EC 1.1.1.35). Catalysed by 3-hydroxyacyl-CoA dehydrogenase: fadN.
(24) 3-Oxohexanoyl-CoA <=> Butanoyl-CoA + Acetyl-CoA. Acetyl-CoA + Butanoyl-CoA <=> CoA + 3-Oxohexanoyl-CoA (R01177, EC 2.3.1.16, 2.3.1.9). Catalysed by acetyl-CoA C-acetyltransferase: thlA_1 (A21D_00476), mmgA (A21D_00968), thlA_2 (A21D_01878); acetyl-CoA acyltransferase: fadA, pcaF_2.
(25) Butanoyl-CoA <=> Crotonoyl-CoA. Butanoyl-CoA + FAD <=> FADH2 + Crotonoyl-CoA (R01175, EC 1.3.8.1, 1.3.8.7). Catalysed by butyryl-CoA dehydrogenase: acdA_1; acyl-CoA dehydrogenase: acdA_2, mmgC_3.
(26) Crotonoyl-CoA <=> (S)-3-Hydroxybutanoyl-CoA. (S)-3-Hydroxybutanoyl-CoA <=> Crotonoyl-CoA + H2O (R03026, EC 4.2.1.17). Catalysed by enoyl-CoA hydratase: echA8_2; enoyl-CoA hydratase: fadB_2, fadB_3.
(27) (S)-3-Hydroxybutanoyl-CoA <=> Acetoacetyl-CoA. (S)-3-Hydroxybutanoyl-CoA + NAD+ <=> Acetoacetyl-CoA + NADH + H+ (R01975, EC 1.1.1.35). Catalysed by 3-hydroxyacyl-CoA dehydrogenase: fadN.
(28) Acetoacetyl-CoA <=> Acetyl-CoA. 2 Acetyl-CoA <=> CoA + Acetoacetyl-CoA (R00238, EC 2.3.1.16, 2.3.1.9). Catalysed by acetyl-CoA C-acetyltransferase: thlA_1, mmgA, thlA_2; acetyl-CoA acyltransferase: fadA, pcaF_2.

Reaction sequence 3 (genes listed for only part of it):
(1) Acetyl-CoA => Malonyl-CoA. ATP + Acetyl-CoA + HCO3- <=> ADP + Orthophosphate + Malonyl-CoA (R00742, EC 6.4.1.2). Catalysed by acetyl-CoA carboxylase, biotin carboxylase subunit: cfiB_1 (A21D_03271), accC (A21D_03459); acetyl-CoA carboxylase carboxyl transferase subunit alpha: accA (A21D_02964); acetyl-CoA carboxylase carboxyl transferase subunit beta: accD (A21D_02963); acetyl-CoA carboxylase biotin carboxyl carrier protein: accB (A21D_03270), yngHB (A21D_03458).
(2) Malonyl-CoA => Malonyl-[acyl-carrier protein]. Malonyl-CoA + Acyl-carrier protein <=> CoA + Malonyl-[acyl-carrier protein] (R01626, EC 2.3.1.39). Catalysed by [acyl-carrier-protein] S-malonyltransferase: fenF (A21D_02431), fabD (A21D_03683).
(3) From the substrate of step 1: Acetyl-CoA => Acetyl-[acyl-carrier protein]. Reaction R01624. No gene is listed for this step.
(4) Acetyl-[acyl-carrier protein] + Malonyl-[acyl-carrier protein] => Acetoacetyl-[acp]. Reaction R04355 (fabF), as in step 1 of reaction sequence 1.
- Alternative to steps 3-4: Acetyl-CoA + Malonyl-[acyl-carrier protein] => Acetoacetyl-[acp]. Acetyl-CoA + Malonyl-[acyl-carrier protein] <=> Acetoacetyl-[acp] + CoA + CO2 (R10707, EC 2.3.1.180). Catalysed by 3-oxoacyl-[acyl-carrier-protein] synthase III: fabHA (A21D_02737).

Further reactions:
- Hexadecanoic acid => Palmitoyl-CoA. ATP + Hexadecanoic acid + CoA <=> AMP + Palmitoyl-CoA + Diphosphate (R01280, EC 6.2.1.3). Catalysed by long-chain-fatty-acid---CoA ligase: lcfB_3 (A21D_02703), fadD_1 (A21D_03010).
- Hexadecanoyl-[acp] => 3-Oxostearoyl-[acp]. Hexadecanoyl-[acp] + Malonyl-[acyl-carrier protein] <=> 3-Oxostearoyl-[acp] + Acyl-carrier protein + CO2 (R07762, EC 2.3.1.179). Catalysed by 3-oxoacyl-[acyl-carrier-protein] synthase II: fabF.
- 3-Oxostearoyl-[acp] => (3R)-3-Hydroxyoctadecanoyl-[acyl-carrier protein]. 3-Oxostearoyl-[acp] + NADPH + H+ <=> (3R)-3-Hydroxyoctadecanoyl-[acyl-carrier protein] + NADP+ (R07763, EC 1.1.1.100). Catalysed by 3-oxoacyl-[acyl-carrier protein] reductase: actIII, lvr, fabG_2, fabG_4, fabG_6, fabG_7.
- (3R)-3-Hydroxyoctadecanoyl-[acyl-carrier protein] => (2E)-Octadecenoyl-[acp]. (3R)-3-Hydroxyoctadecanoyl-[acyl-carrier protein] <=> (2E)-Octadecenoyl-[acp] + H2O (R07764, EC 2.3.1.-, 4.2.1.-). Catalysed by 3-hydroxyacyl-[acyl-carrier-protein] dehydratase: fabZ.
- (2E)-Octadecenoyl-[acp] => Octadecanoyl-[acyl-carrier protein]. (2E)-Octadecenoyl-[acp] + NADH + H+ <=> Octadecanoyl-[acyl-carrier protein] + NAD+ (R07765, EC 1.3.1.9). Catalysed by enoyl-[acyl-carrier protein] reductase I: fabI; enoyl-[acyl-carrier protein] reductase II: A21D_00377.

Name of this pathway: Fatty acid metabolism - Virgibacillus dokdonensis
KEGG pathway vpn01212
Class: Pathway map

Modules complete in this genome:
- beta-Oxidation, acyl-CoA synthesis (M00086)
- Fatty acid biosynthesis, initiation (M00082)
- Fatty acid biosynthesis, elongation (M00083)
- beta-Oxidation (M00087)
